Organism: Homo sapiens

Associated metabolites:
PA(20:5(5Z,8Z,11Z,14Z,16E)-OH(18)/22:0); PA(20:5(5Z,8Z,11Z,14Z,16E)-OH(18)/22:1(13Z)); PA(20:5(5Z,8Z,11Z,14Z,16E)-OH(18)/22:2(13Z,16Z)); PA(20:5(5Z,8Z,11Z,14Z,16E)-OH(18)/22:4(7Z,10Z,13Z,16Z)); PA(20:5(5Z,8Z,11Z,14Z,16E)-OH(18)/22:5(4Z,7Z,10Z,13Z,16Z)); PA(20:5(5Z,8Z,11Z,14Z,16E)-OH(18)/22:5(7Z,10Z,13Z,16Z,19Z)); PA(20:5(5Z,8Z,11Z,14Z,16E)-OH(18)/22:6(4Z,7Z,10Z,13Z,16Z,19Z)); PA(20:5(5Z,8Z,11Z,14Z,16E)-OH(18)/24:0); PA(20:5(5Z,8Z,11Z,14Z,16E)-OH(18)/24:1(15Z)); PA(20:5(5Z,8Z,11Z,14Z,16E)-OH(18)/2:0); PA(20:5(5Z,8Z,11Z,14Z,16E)-OH(18)/8:0); PA(20:5(5Z,8Z,11Z,14Z,16E)-OH(18)/a-13:0); PA(20:5(5Z,8Z,11Z,14Z,16E)-OH(18)/a-15:0); PA(20:5(5Z,8Z,11Z,14Z,16E)-OH(18)/a-17:0); PA(20:5(5Z,8Z,11Z,14Z,16E)-OH(18)/a-21:0); PA(20:5(5Z,8Z,11Z,14Z,16E)-OH(18)/a-25:0); PA(20:5(5Z,8Z,11Z,14Z,16E)-OH(18)/i-12:0); PA(20:5(5Z,8Z,11Z,14Z,16E)-OH(18)/i-13:0); PA(20:5(5Z,8Z,11Z,14Z,16E)-OH(18)/i-14:0); PA(20:5(5Z,8Z,11Z,14Z,16E)-OH(18)/i-15:0); PA(20:5(5Z,8Z,11Z,14Z,16E)-OH(18)/i-16:0); PA(20:5(5Z,8Z,11Z,14Z,16E)-OH(18)/i-17:0); PA(20:5(5Z,8Z,11Z,14Z,16E)-OH(18)/i-18:0); PA(20:5(5Z,8Z,11Z,14Z,16E)-OH(18)/i-19:0); PA(20:5(5Z,8Z,11Z,14Z,16E)-OH(18)/i-20:0); PA(20:5(5Z,8Z,11Z,14Z,16E)-OH(18)/i-21:0); PA(20:5(5Z,8Z,11Z,14Z,16E)-OH(18)/i-22:0); PA(20:5(5Z,8Z,11Z,14Z,16E)-OH(18)/i-24:0); PA(20:5(5Z,8Z,11Z,14Z,16E)-OH(18)/P-16:0); PA(20:5(5Z,8Z,11Z,14Z,16E)-OH(18R)/10:0); PA(20:5(5Z,8Z,11Z,14Z,16E)-OH(18R)/12:0); PA(20:5(5Z,8Z,11Z,14Z,16E)-OH(18R)/13:0); PA(20:5(5Z,8Z,11Z,14Z,16E)-OH(18R)/14:0); PA(20:5(5Z,8Z,11Z,14Z,16E)-OH(18R)/14:1(9Z)); PA(20:5(5Z,8Z,11Z,14Z,16E)-OH(18R)/15:0); PA(20:5(5Z,8Z,11Z,14Z,16E)-OH(18R)/16:0); PA(20:5(5Z,8Z,11Z,14Z,16E)-OH(18R)/16:1(9Z)); PA(20:5(5Z,8Z,11Z,14Z,16E)-OH(18R)/17:0); PA(20:5(5Z,8Z,11Z,14Z,16E)-OH(18R)/18:0); PA(20:5(5Z,8Z,11Z,14Z,16E)-OH(18R)/18:1(11Z)); PA(20:5(5Z,8Z,11Z,14Z,16E)-OH(18R)/18:1(9Z)); PA(20:5(5Z,8Z,11Z,14Z,16E)-OH(18R)/18:2(9Z,11Z)); PA(20:5(5Z,8Z,11Z,14Z,16E)-OH(18R)/18:2(9Z,12Z)); PA(20:5(5Z,8Z,11Z,14Z,16E)-OH(18R)/18:3(6Z,9Z,12Z)); PA(20:5(5Z,8Z,11Z,14Z,16E)-OH(18R)/18:3(9Z,12Z,15Z)); PA(20:5(5Z,8Z,11Z,14Z,16E)-OH(18R)/18:4(6Z,9Z,12Z,15Z)); PA(20:5(5Z,8Z,11Z,14Z,16E)-OH(18R)/19:0); PA(20:5(5Z,8Z,11Z,14Z,16E)-OH(18R)/19:2(10Z,13Z)); PA(20:5(5Z,8Z,11Z,14Z,16E)-OH(18R)/20:0); PA(20:5(5Z,8Z,11Z,14Z,16E)-OH(18R)/20:1(11Z)); PA(20:5(5Z,8Z,11Z,14Z,16E)-OH(18R)/20:2(11Z,14Z)); PA(20:5(5Z,8Z,11Z,14Z,16E)-OH(18R)/20:3(5Z,8Z,11Z)); PA(20:5(5Z,8Z,11Z,14Z,16E)-OH(18R)/20:3(8Z,11Z,14Z)); PA(20:5(5Z,8Z,11Z,14Z,16E)-OH(18R)/20:4(5Z,8Z,11Z,14Z)); PA(20:5(5Z,8Z,11Z,14Z,16E)-OH(18R)/20:4(8Z,11Z,14Z,17Z)); PA(20:5(5Z,8Z,11Z,14Z,16E)-OH(18R)/20:5(5Z,8Z,11Z,14Z,17Z)); PA(20:5(5Z,8Z,11Z,14Z,16E)-OH(18R)/21:0); PA(20:5(5Z,8Z,11Z,14Z,16E)-OH(18R)/22:0); PA(20:5(5Z,8Z,11Z,14Z,16E)-OH(18R)/22:1(13Z)); PA(20:5(5Z,8Z,11Z,14Z,16E)-OH(18R)/22:2(13Z,16Z)); PA(20:5(5Z,8Z,11Z,14Z,16E)-OH(18R)/22:4(7Z,10Z,13Z,16Z)); PA(20:5(5Z,8Z,11Z,14Z,16E)-OH(18R)/22:5(4Z,7Z,10Z,13Z,16Z)); PA(20:5(5Z,8Z,11Z,14Z,16E)-OH(18R)/22:5(7Z,10Z,13Z,16Z,19Z)); PA(20:5(5Z,8Z,11Z,14Z,16E)-OH(18R)/22:6(4Z,7Z,10Z,13Z,16Z,19Z)); PA(20:5(5Z,8Z,11Z,14Z,16E)-OH(18R)/24:0); PA(20:5(5Z,8Z,11Z,14Z,16E)-OH(18R)/24:1(15Z)); PA(20:5(5Z,8Z,11Z,14Z,16E)-OH(18R)/2:0); PA(20:5(5Z,8Z,11Z,14Z,16E)-OH(18R)/8:0); PA(20:5(5Z,8Z,11Z,14Z,16E)-OH(18R)/a-13:0); PA(20:5(5Z,8Z,11Z,14Z,16E)-OH(18R)/a-15:0); PA(20:5(5Z,8Z,11Z,14Z,16E)-OH(18R)/a-17:0); PA(20:5(5Z,8Z,11Z,14Z,16E)-OH(18R)/a-21:0); PA(20:5(5Z,8Z,11Z,14Z,16E)-OH(18R)/a-25:0); PA(20:5(5Z,8Z,11Z,14Z,16E)-OH(18R)/i-12:0); PA(20:5(5Z,8Z,11Z,14Z,16E)-OH(18R)/i-13:0); PA(20:5(5Z,8Z,11Z,14Z,16E)-OH(18R)/i-14:0); PA(20:5(5Z,8Z,11Z,14Z,16E)-OH(18R)/i-15:0); PA(20:5(5Z,8Z,11Z,14Z,16E)-OH(18R)/i-16:0); PA(20:5(5Z,8Z,11Z,14Z,16E)-OH(18R)/i-17:0); PA(20:5(5Z,8Z,11Z,14Z,16E)-OH(18R)/i-18:0); PA(20:5(5Z,8Z,11Z,14Z,16E)-OH(18R)/i-19:0); PA(20:5(5Z,8Z,11Z,14Z,16E)-OH(18R)/i-20:0); PA(20:5(5Z,8Z,11Z,14Z,16E)-OH(18R)/i-21:0); PA(20:5(5Z,8Z,11Z,14Z,16E)-OH(18R)/i-22:0); PA(20:5(5Z,8Z,11Z,14Z,16E)-OH(18R)/i-24:0); PA(20:5(5Z,8Z,11Z,14Z,16E)-OH(18R)/P-16:0); PA(20:5(5Z,8Z,11Z,14Z,17Z)/14:0); PA(20:5(5Z,8Z,11Z,14Z,17Z)/14:1(9Z)); PA(20:5(5Z,8Z,11Z,14Z,17Z)/15:0); PA(20:5(5Z,8Z,11Z,14Z,17Z)/16:0); PA(20:5(5Z,8Z,11Z,14Z,17Z)/16:1(9Z)); PA(20:5(5Z,8Z,11Z,14Z,17Z)/18:0); PA(20:5(5Z,8Z,11Z,14Z,17Z)/18:1(11Z)); PA(20:5(5Z,8Z,11Z,14Z,17Z)/18:1(12Z)-2OH(9,10)); PA(20:5(5Z,8Z,11Z,14Z,17Z)/18:1(12Z)-O(9S,10R)); PA(20:5(5Z,8Z,11Z,14Z,17Z)/18:1(9Z)); PA(20:5(5Z,8Z,11Z,14Z,17Z)/18:1(9Z)-O(12,13)); PA(20:5(5Z,8Z,11Z,14Z,17Z)/18:2(10E,12Z)+=O(9)); PA(20:5(5Z,8Z,11Z,14Z,17Z)/18:2(9Z,11E)+=O(13)); PA(20:5(5Z,8Z,11Z,14Z,17Z)/18:2(9Z,12Z)); PA(20:5(5Z,8Z,11Z,14Z,17Z)/18:3(10,12,15)-OH(9)); PA(20:5(5Z,8Z,11Z,14Z,17Z)/18:3(6Z,9Z,12Z)); PA(20:5(5Z,8Z,11Z,14Z,17Z)/18:3(9,11,15)-OH(13)); PA(20:5(5Z,8Z,11Z,14Z,17Z)/18:3(9Z,12Z,15Z)); PA(20:5(5Z,8Z,11Z,14Z,17Z)/18:4(6Z,9Z,12Z,15Z)); PA(20:5(5Z,8Z,11Z,14Z,17Z)/20:0); PA(20:5(5Z,8Z,11Z,14Z,17Z)/20:1(11Z)); PA(20:5(5Z,8Z,11Z,14Z,17Z)/20:2(11Z,14Z)); PA(20:5(5Z,8Z,11Z,14Z,17Z)/20:3(5Z,11Z,14Z)-O(8,9)); PA(20:5(5Z,8Z,11Z,14Z,17Z)/20:3(5Z,8Z,11Z)); PA(20:5(5Z,8Z,11Z,14Z,17Z)/20:3(5Z,8Z,11Z)-O(14R,15S)); PA(20:5(5Z,8Z,11Z,14Z,17Z)/20:3(5Z,8Z,14Z)-O(11S,12R)); PA(20:5(5Z,8Z,11Z,14Z,17Z)/20:3(6,8,11)-OH(5)); PA(20:5(5Z,8Z,11Z,14Z,17Z)/20:3(8Z,11Z,14Z)); PA(20:5(5Z,8Z,11Z,14Z,17Z)/20:3(8Z,11Z,14Z)-2OH(5,6)); PA(20:5(5Z,8Z,11Z,14Z,17Z)/20:3(8Z,11Z,14Z)-O(5,6)); PA(20:5(5Z,8Z,11Z,14Z,17Z)/20:4(5E,8Z,12Z,14Z)-OH(11R)); PA(20:5(5Z,8Z,11Z,14Z,17Z)/20:4(5Z,7E,11Z,14Z)-OH(9)); PA(20:5(5Z,8Z,11Z,14Z,17Z)/20:4(5Z,8Z,10E,14Z)-OH(12S)); PA(20:5(5Z,8Z,11Z,14Z,17Z)/20:4(5Z,8Z,11Z,13E)+=O(15)); PA(20:5(5Z,8Z,11Z,14Z,17Z)/20:4(5Z,8Z,11Z,13E)-OH(15S)); PA(20:5(5Z,8Z,11Z,14Z,17Z)/20:4(5Z,8Z,11Z,14Z)); PA(20:5(5Z,8Z,11Z,14Z,17Z)/20:4(5Z,8Z,11Z,14Z)-OH(16R)); PA(20:5(5Z,8Z,11Z,14Z,17Z)/20:4(5Z,8Z,11Z,14Z)-OH(17)); PA(20:5(5Z,8Z,11Z,14Z,17Z)/20:4(5Z,8Z,11Z,14Z)-OH(18R)); PA(20:5(5Z,8Z,11Z,14Z,17Z)/20:4(5Z,8Z,11Z,14Z)-OH(19S)); PA(20:5(5Z,8Z,11Z,14Z,17Z)/20:4(5Z,8Z,11Z,14Z)-OH(20)); PA(20:5(5Z,8Z,11Z,14Z,17Z)/20:4(6E,8Z,11Z,13E)-2OH(5S,15S)); PA(20:5(5Z,8Z,11Z,14Z,17Z)/20:4(6E,8Z,11Z,14Z)+=O(5)); PA(20:5(5Z,8Z,11Z,14Z,17Z)/20:4(6E,8Z,11Z,14Z)-OH(5S)); PA(20:5(5Z,8Z,11Z,14Z,17Z)/20:4(6Z,8E,10E,14Z)-2OH(5S,12R)); PA(20:5(5Z,8Z,11Z,14Z,17Z)/20:4(7E,9E,11Z,13E)-3OH(5S,6R,15S)); PA(20:5(5Z,8Z,11Z,14Z,17Z)/20:4(8Z,11Z,14Z,17Z)); PA(20:5(5Z,8Z,11Z,14Z,17Z)/20:4(8Z,11Z,14Z,17Z)-2OH(5S,6R)); PA(20:5(5Z,8Z,11Z,14Z,17Z)/20:5(5Z,8Z,10E,14Z,17Z)-OH(12)); PA(20:5(5Z,8Z,11Z,14Z,17Z)/20:5(5Z,8Z,11Z,14Z,16E)-OH(18)); PA(20:5(5Z,8Z,11Z,14Z,17Z)/20:5(5Z,8Z,11Z,14Z,16E)-OH(18R)); PA(20:5(5Z,8Z,11Z,14Z,17Z)/20:5(5Z,8Z,11Z,14Z,17Z)); PA(20:5(5Z,8Z,11Z,14Z,17Z)/20:5(6E,8Z,11Z,14Z,17Z)-OH(5)); PA(20:5(5Z,8Z,11Z,14Z,17Z)/20:5(7Z,9Z,11E,13E,17Z)-3OH(5,6,15)); PA(20:5(5Z,8Z,11Z,14Z,17Z)/22:0); PA(20:5(5Z,8Z,11Z,14Z,17Z)/22:1(13Z)); PA(20:5(5Z,8Z,11Z,14Z,17Z)/22:2(13Z,16Z)); PA(20:5(5Z,8Z,11Z,14Z,17Z)/22:4(7Z,10Z,13Z,16Z)); PA(20:5(5Z,8Z,11Z,14Z,17Z)/22:5(4Z,7Z,10Z,13Z,16Z)); PA(20:5(5Z,8Z,11Z,14Z,17Z)/22:5(4Z,7Z,10Z,13Z,19Z)-O(16,17)); PA(20:5(5Z,8Z,11Z,14Z,17Z)/22:5(7Z,10Z,13Z,16Z,19Z)); PA(20:5(5Z,8Z,11Z,14Z,17Z)/22:6(4Z,7Z,10Z,12E,16Z,19Z)-OH(14)); PA(20:5(5Z,8Z,11Z,14Z,17Z)/22:6(4Z,7Z,10Z,13E,15E,19Z)-OH(17)); PA(20:5(5Z,8Z,11Z,14Z,17Z)/22:6(4Z,7Z,10Z,13Z,16Z,19Z)); PA(20:5(5Z,8Z,11Z,14Z,17Z)/22:6(4Z,7Z,11E,13Z,15E,19Z)-2OH(10S,17)); PA(20:5(5Z,8Z,11Z,14Z,17Z)/22:6(4Z,8Z,10Z,13Z,16Z,19Z)-OH(7)); PA(20:5(5Z,8Z,11Z,14Z,17Z)/22:6(5Z,7Z,10Z,13Z,16Z,19Z)-OH(4)); PA(20:5(5Z,8Z,11Z,14Z,17Z)/22:6(5Z,8E,10Z,13Z,15E,19Z)-2OH(7S, 17S)); PA(20:5(5Z,8Z,11Z,14Z,17Z)/24:0); PA(20:5(5Z,8Z,11Z,14Z,17Z)/24:1(15Z)); PA(20:5(5Z,8Z,11Z,14Z,17Z)/5-iso PGF2VI); PA(20:5(5Z,8Z,11Z,14Z,17Z)/6 keto-PGF1alpha); PA(20:5(5Z,8Z,11Z,14Z,17Z)/LTE4); PA(20:5(5Z,8Z,11Z,14Z,17Z)/PGD1); PA(20:5(5Z,8Z,11Z,14Z,17Z)/PGD2); PA(20:5(5Z,8Z,11Z,14Z,17Z)/PGE1); PA(20:5(5Z,8Z,11Z,14Z,17Z)/PGE2); PA(20:5(5Z,8Z,11Z,14Z,17Z)/PGF1alpha); PA(20:5(5Z,8Z,11Z,14Z,17Z)/PGF2alpha); PA(20:5(5Z,8Z,11Z,14Z,17Z)/PGJ2); PA(20:5(5Z,8Z,11Z,14Z,17Z)/TXB2); PA(20:5(6E,8Z,11Z,14Z,17Z)-OH(5)/10:0); PA(20:5(6E,8Z,11Z,14Z,17Z)-OH(5)/12:0); PA(20:5(6E,8Z,11Z,14Z,17Z)-OH(5)/13:0); PA(20:5(6E,8Z,11Z,14Z,17Z)-OH(5)/14:0); PA(20:5(6E,8Z,11Z,14Z,17Z)-OH(5)/14:1(9Z)); PA(20:5(6E,8Z,11Z,14Z,17Z)-OH(5)/15:0); PA(20:5(6E,8Z,11Z,14Z,17Z)-OH(5)/16:0); PA(20:5(6E,8Z,11Z,14Z,17Z)-OH(5)/16:1(9Z)); PA(20:5(6E,8Z,11Z,14Z,17Z)-OH(5)/17:0); PA(20:5(6E,8Z,11Z,14Z,17Z)-OH(5)/18:0); PA(20:5(6E,8Z,11Z,14Z,17Z)-OH(5)/18:1(11Z)); PA(20:5(6E,8Z,11Z,14Z,17Z)-OH(5)/18:1(9Z)); PA(20:5(6E,8Z,11Z,14Z,17Z)-OH(5)/18:2(9Z,11Z)); PA(20:5(6E,8Z,11Z,14Z,17Z)-OH(5)/18:2(9Z,12Z)); PA(20:5(6E,8Z,11Z,14Z,17Z)-OH(5)/18:3(6Z,9Z,12Z)); PA(20:5(6E,8Z,11Z,14Z,17Z)-OH(5)/18:3(9Z,12Z,15Z)); PA(20:5(6E,8Z,11Z,14Z,17Z)-OH(5)/18:4(6Z,9Z,12Z,15Z)); PA(20:5(6E,8Z,11Z,14Z,17Z)-OH(5)/19:0); PA(20:5(6E,8Z,11Z,14Z,17Z)-OH(5)/19:2(10Z,13Z)); PA(20:5(6E,8Z,11Z,14Z,17Z)-OH(5)/20:0); PA(20:5(6E,8Z,11Z,14Z,17Z)-OH(5)/20:1(11Z)); PA(20:5(6E,8Z,11Z,14Z,17Z)-OH(5)/20:2(11Z,14Z)); PA(20:5(6E,8Z,11Z,14Z,17Z)-OH(5)/20:3(5Z,8Z,11Z)); PA(20:5(6E,8Z,11Z,14Z,17Z)-OH(5)/20:3(8Z,11Z,14Z)); PA(20:5(6E,8Z,11Z,14Z,17Z)-OH(5)/20:4(5Z,8Z,11Z,14Z)); PA(20:5(6E,8Z,11Z,14Z,17Z)-OH(5)/20:4(8Z,11Z,14Z,17Z)); PA(20:5(6E,8Z,11Z,14Z,17Z)-OH(5)/20:5(5Z,8Z,11Z,14Z,17Z)); PA(20:5(6E,8Z,11Z,14Z,17Z)-OH(5)/21:0); PA(20:5(6E,8Z,11Z,14Z,17Z)-OH(5)/22:0); PA(20:5(6E,8Z,11Z,14Z,17Z)-OH(5)/22:1(13Z)); PA(20:5(6E,8Z,11Z,14Z,17Z)-OH(5)/22:2(13Z,16Z)); PA(20:5(6E,8Z,11Z,14Z,17Z)-OH(5)/22:4(7Z,10Z,13Z,16Z)); PA(20:5(6E,8Z,11Z,14Z,17Z)-OH(5)/22:5(4Z,7Z,10Z,13Z,16Z)); PA(20:5(6E,8Z,11Z,14Z,17Z)-OH(5)/22:5(7Z,10Z,13Z,16Z,19Z)); PA(20:5(6E,8Z,11Z,14Z,17Z)-OH(5)/22:6(4Z,7Z,10Z,13Z,16Z,19Z)); PA(20:5(6E,8Z,11Z,14Z,17Z)-OH(5)/24:0); PA(20:5(6E,8Z,11Z,14Z,17Z)-OH(5)/24:1(15Z)); PA(20:5(6E,8Z,11Z,14Z,17Z)-OH(5)/2:0); PA(20:5(6E,8Z,11Z,14Z,17Z)-OH(5)/8:0); PA(20:5(6E,8Z,11Z,14Z,17Z)-OH(5)/a-13:0); PA(20:5(6E,8Z,11Z,14Z,17Z)-OH(5)/a-15:0); PA(20:5(6E,8Z,11Z,14Z,17Z)-OH(5)/a-17:0); PA(20:5(6E,8Z,11Z,14Z,17Z)-OH(5)/a-21:0); PA(20:5(6E,8Z,11Z,14Z,17Z)-OH(5)/a-25:0); PA(20:5(6E,8Z,11Z,14Z,17Z)-OH(5)/i-12:0); PA(20:5(6E,8Z,11Z,14Z,17Z)-OH(5)/i-13:0); PA(20:5(6E,8Z,11Z,14Z,17Z)-OH(5)/i-14:0); PA(20:5(6E,8Z,11Z,14Z,17Z)-OH(5)/i-15:0); PA(20:5(6E,8Z,11Z,14Z,17Z)-OH(5)/i-16:0); PA(20:5(6E,8Z,11Z,14Z,17Z)-OH(5)/i-17:0); PA(20:5(6E,8Z,11Z,14Z,17Z)-OH(5)/i-18:0); PA(20:5(6E,8Z,11Z,14Z,17Z)-OH(5)/i-19:0); PA(20:5(6E,8Z,11Z,14Z,17Z)-OH(5)/i-20:0); PA(20:5(6E,8Z,11Z,14Z,17Z)-OH(5)/i-21:0); PA(20:5(6E,8Z,11Z,14Z,17Z)-OH(5)/i-22:0); PA(20:5(6E,8Z,11Z,14Z,17Z)-OH(5)/i-24:0); PA(20:5(6E,8Z,11Z,14Z,17Z)-OH(5)/P-16:0); PA(20:5(7Z,9Z,11E,13E,17Z)-3OH(5,6,15)/10:0); PA(20:5(7Z,9Z,11E,13E,17Z)-3OH(5,6,15)/12:0); PA(20:5(7Z,9Z,11E,13E,17Z)-3OH(5,6,15)/13:0); PA(20:5(7Z,9Z,11E,13E,17Z)-3OH(5,6,15)/14:0); PA(20:5(7Z,9Z,11E,13E,17Z)-3OH(5,6,15)/14:1(9Z)); PA(20:5(7Z,9Z,11E,13E,17Z)-3OH(5,6,15)/15:0); PA(20:5(7Z,9Z,11E,13E,17Z)-3OH(5,6,15)/16:0); PA(20:5(7Z,9Z,11E,13E,17Z)-3OH(5,6,15)/16:1(9Z)); PA(20:5(7Z,9Z,11E,13E,17Z)-3OH(5,6,15)/17:0); PA(20:5(7Z,9Z,11E,13E,17Z)-3OH(5,6,15)/18:0); PA(20:5(7Z,9Z,11E,13E,17Z)-3OH(5,6,15)/18:1(11Z)); PA(20:5(7Z,9Z,11E,13E,17Z)-3OH(5,6,15)/18:1(9Z)); PA(20:5(7Z,9Z,11E,13E,17Z)-3OH(5,6,15)/18:2(9Z,11Z)); PA(20:5(7Z,9Z,11E,13E,17Z)-3OH(5,6,15)/18:2(9Z,12Z)); PA(20:5(7Z,9Z,11E,13E,17Z)-3OH(5,6,15)/18:3(6Z,9Z,12Z)); PA(20:5(7Z,9Z,11E,13E,17Z)-3OH(5,6,15)/18:3(9Z,12Z,15Z)); PA(20:5(7Z,9Z,11E,13E,17Z)-3OH(5,6,15)/18:4(6Z,9Z,12Z,15Z)); PA(20:5(7Z,9Z,11E,13E,17Z)-3OH(5,6,15)/19:0); PA(20:5(7Z,9Z,11E,13E,17Z)-3OH(5,6,15)/19:2(10Z,13Z)); PA(20:5(7Z,9Z,11E,13E,17Z)-3OH(5,6,15)/20:0); PA(20:5(7Z,9Z,11E,13E,17Z)-3OH(5,6,15)/20:1(11Z)); PA(20:5(7Z,9Z,11E,13E,17Z)-3OH(5,6,15)/20:2(11Z,14Z)); PA(20:5(7Z,9Z,11E,13E,17Z)-3OH(5,6,15)/20:3(5Z,8Z,11Z)); PA(20:5(7Z,9Z,11E,13E,17Z)-3OH(5,6,15)/20:3(8Z,11Z,14Z)); PA(20:5(7Z,9Z,11E,13E,17Z)-3OH(5,6,15)/20:4(5Z,8Z,11Z,14Z)); PA(20:5(7Z,9Z,11E,13E,17Z)-3OH(5,6,15)/20:4(8Z,11Z,14Z,17Z)); PA(20:5(7Z,9Z,11E,13E,17Z)-3OH(5,6,15)/20:5(5Z,8Z,11Z,14Z,17Z)); PA(20:5(7Z,9Z,11E,13E,17Z)-3OH(5,6,15)/21:0); PA(20:5(7Z,9Z,11E,13E,17Z)-3OH(5,6,15)/22:0); PA(20:5(7Z,9Z,11E,13E,17Z)-3OH(5,6,15)/22:1(13Z)); PA(20:5(7Z,9Z,11E,13E,17Z)-3OH(5,6,15)/22:2(13Z,16Z)); PA(20:5(7Z,9Z,11E,13E,17Z)-3OH(5,6,15)/22:4(7Z,10Z,13Z,16Z)); PA(20:5(7Z,9Z,11E,13E,17Z)-3OH(5,6,15)/22:5(4Z,7Z,10Z,13Z,16Z)); PA(20:5(7Z,9Z,11E,13E,17Z)-3OH(5,6,15)/22:5(7Z,10Z,13Z,16Z,19Z)); PA(20:5(7Z,9Z,11E,13E,17Z)-3OH(5,6,15)/22:6(4Z,7Z,10Z,13Z,16Z,19Z)); PA(20:5(7Z,9Z,11E,13E,17Z)-3OH(5,6,15)/24:0); PA(20:5(7Z,9Z,11E,13E,17Z)-3OH(5,6,15)/24:1(15Z)); PA(20:5(7Z,9Z,11E,13E,17Z)-3OH(5,6,15)/2:0); PA(20:5(7Z,9Z,11E,13E,17Z)-3OH(5,6,15)/8:0); PA(20:5(7Z,9Z,11E,13E,17Z)-3OH(5,6,15)/a-13:0); PA(20:5(7Z,9Z,11E,13E,17Z)-3OH(5,6,15)/a-15:0); PA(20:5(7Z,9Z,11E,13E,17Z)-3OH(5,6,15)/a-17:0); PA(20:5(7Z,9Z,11E,13E,17Z)-3OH(5,6,15)/a-21:0); PA(20:5(7Z,9Z,11E,13E,17Z)-3OH(5,6,15)/a-25:0); PA(20:5(7Z,9Z,11E,13E,17Z)-3OH(5,6,15)/i-12:0); PA(20:5(7Z,9Z,11E,13E,17Z)-3OH(5,6,15)/i-13:0); PA(20:5(7Z,9Z,11E,13E,17Z)-3OH(5,6,15)/i-14:0); PA(20:5(7Z,9Z,11E,13E,17Z)-3OH(5,6,15)/i-15:0); PA(20:5(7Z,9Z,11E,13E,17Z)-3OH(5,6,15)/i-16:0); PA(20:5(7Z,9Z,11E,13E,17Z)-3OH(5,6,15)/i-17:0); PA(20:5(7Z,9Z,11E,13E,17Z)-3OH(5,6,15)/i-18:0); PA(20:5(7Z,9Z,11E,13E,17Z)-3OH(5,6,15)/i-19:0); PA(20:5(7Z,9Z,11E,13E,17Z)-3OH(5,6,15)/i-20:0); PA(20:5(7Z,9Z,11E,13E,17Z)-3OH(5,6,15)/i-21:0); PA(20:5(7Z,9Z,11E,13E,17Z)-3OH(5,6,15)/i-22:0); PA(20:5(7Z,9Z,11E,13E,17Z)-3OH(5,6,15)/i-24:0); PA(20:5(7Z,9Z,11E,13E,17Z)-3OH(5,6,15)/P-16:0); PA(21:0/10:0); PA(21:0/12:0); PA(21:0/13:0); PA(21:0/14:0); PA(21:0/15:0); PA(21:0/16:0); PA(21:0/17:0); PA(21:0/18:0); PA(21:0/18:1(12Z)-2OH(9,10)); PA(21:0/18:1(12Z)-O(9S,10R)); PA(21:0/18:1(9Z)-O(12,13)); PA(21:0/18:2(10E,12Z)+=O(9)); PA(21:0/18:2(9Z,11E)+=O(13)); PA(21:0/18:3(10,12,15)-OH(9)); PA(21:0/18:3(9,11,15)-OH(13)); PA(21:0/19:0); PA(21:0/20:0); PA(21:0/20:3(5Z,11Z,14Z)-O(8,9)); PA(21:0/20:3(5Z,8Z,11Z)-O(14R,15S)); PA(21:0/20:3(5Z,8Z,14Z)-O(11S,12R)); PA(21:0/20:3(6,8,11)-OH(5)); PA(21:0/20:3(8Z,11Z,14Z)-2OH(5,6)); PA(21:0/20:3(8Z,11Z,14Z)-O(5,6)); PA(21:0/20:4(5E,8Z,12Z,14Z)-OH(11R)); PA(21:0/20:4(5Z,7E,11Z,14Z)-OH(9)); PA(21:0/20:4(5Z,8Z,10E,14Z)-OH(12S)); PA(21:0/20:4(5Z,8Z,11Z,13E)+=O(15)); PA(21:0/20:4(5Z,8Z,11Z,13E)-OH(15S)); PA(21:0/20:4(5Z,8Z,11Z,14Z)-OH(16R)); PA(21:0/20:4(5Z,8Z,11Z,14Z)-OH(17)); PA(21:0/20:4(5Z,8Z,11Z,14Z)-OH(18R)); PA(21:0/20:4(5Z,8Z,11Z,14Z)-OH(19S)); PA(21:0/20:4(5Z,8Z,11Z,14Z)-OH(20)); PA(21:0/20:4(6E,8Z,11Z,13E)-2OH(5S,15S)); PA(21:0/20:4(6E,8Z,11Z,14Z)+=O(5)); PA(21:0/20:4(6E,8Z,11Z,14Z)-OH(5S)); PA(21:0/20:4(6Z,8E,10E,14Z)-2OH(5S,12R)); PA(21:0/20:4(7E,9E,11Z,13E)-3OH(5S,6R,15S)); PA(21:0/20:4(8Z,11Z,14Z,17Z)-2OH(5S,6R)); PA(21:0/20:5(5Z,8Z,10E,14Z,17Z)-OH(12)); PA(21:0/20:5(5Z,8Z,11Z,14Z,16E)-OH(18)); PA(21:0/20:5(5Z,8Z,11Z,14Z,16E)-OH(18R)); PA(21:0/20:5(6E,8Z,11Z,14Z,17Z)-OH(5)); PA(21:0/20:5(7Z,9Z,11E,13E,17Z)-3OH(5,6,15)); PA(21:0/21:0); PA(21:0/22:0); PA(21:0/22:5(4Z,7Z,10Z,13Z,19Z)-O(16,17)); PA(21:0/22:6(4Z,7Z,10Z,12E,16Z,19Z)-OH(14)); PA(21:0/22:6(4Z,7Z,11E,13Z,15E,19Z)-2OH(10S,17)); PA(21:0/22:6(4Z,8Z,10Z,13Z,16Z,19Z)-OH(7)); PA(21:0/22:6(5Z,7Z,10Z,13Z,16Z,19Z)-OH(4)); PA(21:0/22:6(5Z,8E,10Z,13Z,15E,19Z)-2OH(7S, 17S)); PA(21:0/5-iso PGF2VI); PA(21:0/6 keto-PGF1alpha); PA(21:0/8:0); PA(21:0/a-13:0); PA(21:0/a-15:0); PA(21:0/a-17:0); PA(21:0/a-21:0); PA(21:0/a-25:0); PA(21:0/i-12:0); PA(21:0/i-13:0); PA(21:0/i-14:0); PA(21:0/i-15:0); PA(21:0/i-16:0); PA(21:0/i-17:0); PA(21:0/i-18:0); PA(21:0/i-19:0); PA(21:0/i-20:0); PA(21:0/i-21:0); PA(21:0/i-22:0); PA(21:0/i-24:0); PA(21:0/LTE4); PA(21:0/PGD1); PA(21:0/PGD2); PA(21:0/PGE1); PA(21:0/PGE2); PA(21:0/PGF1alpha); PA(21:0/PGF2alpha); PA(21:0/PGJ2); PA(21:0/TXB2); PA(22:0/10:0); PA(22:0/12:0); PA(22:0/13:0); PA(22:0/14:0); PA(22:0/14:1(9Z)); PA(22:0/15:0); PA(22:0/16:0); PA(22:0/16:1(9Z)); PA(22:0/17:0); PA(22:0/18:0); PA(22:0/18:1(11Z)); PA(22:0/18:1(12Z)-2OH(9,10)); PA(22:0/18:1(12Z)-O(9S,10R)); PA(22:0/18:1(9Z)); PA(22:0/18:1(9Z)-O(12,13)); PA(22:0/18:2(10E,12Z)+=O(9)); PA(22:0/18:2(9Z,11E)+=O(13)); PA(22:0/18:2(9Z,12Z)); PA(22:0/18:3(10,12,15)-OH(9)); PA(22:0/18:3(6Z,9Z,12Z)); PA(22:0/18:3(9,11,15)-OH(13)); PA(22:0/18:3(9Z,12Z,15Z)); PA(22:0/18:4(6Z,9Z,12Z,15Z)); PA(22:0/19:0); PA(22:0/20:0); PA(22:0/20:1(11Z)); PA(22:0/20:2(11Z,14Z)); PA(22:0/20:3(5Z,11Z,14Z)-O(8,9)); PA(22:0/20:3(5Z,8Z,11Z)); PA(22:0/20:3(5Z,8Z,11Z)-O(14R,15S)); PA(22:0/20:3(5Z,8Z,14Z)-O(11S,12R)); PA(22:0/20:3(6,8,11)-OH(5)); PA(22:0/20:3(8Z,11Z,14Z)); PA(22:0/20:3(8Z,11Z,14Z)-2OH(5,6)); PA(22:0/20:3(8Z,11Z,14Z)-O(5,6)); PA(22:0/20:4(5E,8Z,12Z,14Z)-OH(11R)); PA(22:0/20:4(5Z,7E,11Z,14Z)-OH(9)); PA(22:0/20:4(5Z,8Z,10E,14Z)-OH(12S)); PA(22:0/20:4(5Z,8Z,11Z,13E)+=O(15)); PA(22:0/20:4(5Z,8Z,11Z,13E)-OH(15S)); PA(22:0/20:4(5Z,8Z,11Z,14Z)); PA(22:0/20:4(5Z,8Z,11Z,14Z)-OH(16R)); PA(22:0/20:4(5Z,8Z,11Z,14Z)-OH(17)); PA(22:0/20:4(5Z,8Z,11Z,14Z)-OH(18R)); PA(22:0/20:4(5Z,8Z,11Z,14Z)-OH(19S)); PA(22:0/20:4(5Z,8Z,11Z,14Z)-OH(20)); PA(22:0/20:4(6E,8Z,11Z,13E)-2OH(5S,15S)); PA(22:0/20:4(6E,8Z,11Z,14Z)+=O(5)); PA(22:0/20:4(6E,8Z,11Z,14Z)-OH(5S)); PA(22:0/20:4(6Z,8E,10E,14Z)-2OH(5S,12R)); PA(22:0/20:4(7E,9E,11Z,13E)-3OH(5S,6R,15S)); PA(22:0/20:4(8Z,11Z,14Z,17Z)); PA(22:0/20:4(8Z,11Z,14Z,17Z)-2OH(5S,6R)); PA(22:0/20:5(5Z,8Z,10E,14Z,17Z)-OH(12)); PA(22:0/20:5(5Z,8Z,11Z,14Z,16E)-OH(18)); PA(22:0/20:5(5Z,8Z,11Z,14Z,16E)-OH(18R)); PA(22:0/20:5(5Z,8Z,11Z,14Z,17Z)); PA(22:0/20:5(6E,8Z,11Z,14Z,17Z)-OH(5)); PA(22:0/20:5(7Z,9Z,11E,13E,17Z)-3OH(5,6,15)); PA(22:0/21:0); PA(22:0/22:0); PA(22:0/22:1(13Z)); PA(22:0/22:2(13Z,16Z)); PA(22:0/22:4(7Z,10Z,13Z,16Z)); PA(22:0/22:5(4Z,7Z,10Z,13Z,16Z)); PA(22:0/22:5(4Z,7Z,10Z,13Z,19Z)-O(16,17)); PA(22:0/22:5(7Z,10Z,13Z,16Z,19Z)); PA(22:0/22:6(4Z,7Z,10Z,12E,16Z,19Z)-OH(14)); PA(22:0/22:6(4Z,7Z,10Z,13E,15E,19Z)-OH(17)); PA(22:0/22:6(4Z,7Z,10Z,13Z,16Z,19Z)); PA(22:0/22:6(4Z,7Z,11E,13Z,15E,19Z)-2OH(10S,17)); PA(22:0/22:6(4Z,8Z,10Z,13Z,16Z,19Z)-OH(7)); PA(22:0/22:6(5Z,7Z,10Z,13Z,16Z,19Z)-OH(4)); PA(22:0/22:6(5Z,8E,10Z,13Z,15E,19Z)-2OH(7S, 17S)); PA(22:0/24:0); PA(22:0/24:1(15Z)); PA(22:0/5-iso PGF2VI); PA(22:0/6 keto-PGF1alpha); PA(22:0/8:0); PA(22:0/a-13:0); PA(22:0/a-15:0); PA(22:0/a-17:0); PA(22:0/a-21:0); PA(22:0/a-25:0); PA(22:0/i-12:0); PA(22:0/i-13:0); PA(22:0/i-14:0); PA(22:0/i-15:0); PA(22:0/i-16:0); PA(22:0/i-17:0); PA(22:0/i-18:0); PA(22:0/i-19:0); PA(22:0/i-20:0); PA(22:0/i-21:0); PA(22:0/i-22:0); PA(22:0/i-24:0); PA(22:0/LTE4); PA(22:0/PGD1); PA(22:0/PGD2); PA(22:0/PGE1); PA(22:0/PGE2); PA(22:0/PGF1alpha); PA(22:0/PGF2alpha); PA(22:0/PGJ2); PA(22:0/TXB2); PA(22:1(13Z)/14:0); PA(22:1(13Z)/14:1(9Z)); PA(22:1(13Z)/15:0); PA(22:1(13Z)/16:0); PA(22:1(13Z)/16:1(9Z)); PA(22:1(13Z)/18:0); PA(22:1(13Z)/18:1(11Z)); PA(22:1(13Z)/18:1(12Z)-2OH(9,10)); PA(22:1(13Z)/18:1(12Z)-O(9S,10R)); PA(22:1(13Z)/18:1(9Z)); PA(22:1(13Z)/18:1(9Z)-O(12,13)); PA(22:1(13Z)/18:2(10E,12Z)+=O(9)); PA(22:1(13Z)/18:2(9Z,11E)+=O(13)); PA(22:1(13Z)/18:2(9Z,12Z)); PA(22:1(13Z)/18:3(10,12,15)-OH(9)); PA(22:1(13Z)/18:3(6Z,9Z,12Z)); PA(22:1(13Z)/18:3(9,11,15)-OH(13)); PA(22:1(13Z)/18:3(9Z,12Z,15Z)); PA(22:1(13Z)/18:4(6Z,9Z,12Z,15Z)); PA(22:1(13Z)/19:2(10Z,13Z)); PA(22:1(13Z)/20:0); PA(22:1(13Z)/20:1(11Z)); PA(22:1(13Z)/20:2(11Z,14Z)); PA(22:1(13Z)/20:3(5Z,11Z,14Z)-O(8,9)); PA(22:1(13Z)/20:3(5Z,8Z,11Z)); PA(22:1(13Z)/20:3(5Z,8Z,11Z)-O(14R,15S)); PA(22:1(13Z)/20:3(5Z,8Z,14Z)-O(11S,12R)); PA(22:1(13Z)/20:3(6,8,11)-OH(5)); PA(22:1(13Z)/20:3(8Z,11Z,14Z)); PA(22:1(13Z)/20:3(8Z,11Z,14Z)-2OH(5,6)); PA(22:1(13Z)/20:3(8Z,11Z,14Z)-O(5,6)); PA(22:1(13Z)/20:4(5E,8Z,12Z,14Z)-OH(11R)); PA(22:1(13Z)/20:4(5Z,7E,11Z,14Z)-OH(9)); PA(22:1(13Z)/20:4(5Z,8Z,10E,14Z)-OH(12S)); PA(22:1(13Z)/20:4(5Z,8Z,11Z,13E)+=O(15)); PA(22:1(13Z)/20:4(5Z,8Z,11Z,13E)-OH(15S)); PA(22:1(13Z)/20:4(5Z,8Z,11Z,14Z)); PA(22:1(13Z)/20:4(5Z,8Z,11Z,14Z)-OH(16R)); PA(22:1(13Z)/20:4(5Z,8Z,11Z,14Z)-OH(17)); PA(22:1(13Z)/20:4(5Z,8Z,11Z,14Z)-OH(18R)); PA(22:1(13Z)/20:4(5Z,8Z,11Z,14Z)-OH(19S)); PA(22:1(13Z)/20:4(5Z,8Z,11Z,14Z)-OH(20)); PA(22:1(13Z)/20:4(6E,8Z,11Z,13E)-2OH(5S,15S)); PA(22:1(13Z)/20:4(6E,8Z,11Z,14Z)+=O(5)); PA(22:1(13Z)/20:4(6E,8Z,11Z,14Z)-OH(5S)); PA(22:1(13Z)/20:4(6Z,8E,10E,14Z)-2OH(5S,12R)); PA(22:1(13Z)/20:4(7E,9E,11Z,13E)-3OH(5S,6R,15S)); PA(22:1(13Z)/20:4(8Z,11Z,14Z,17Z)); PA(22:1(13Z)/20:4(8Z,11Z,14Z,17Z)-2OH(5S,6R)); PA(22:1(13Z)/20:5(5Z,8Z,10E,14Z,17Z)-OH(12)); PA(22:1(13Z)/20:5(5Z,8Z,11Z,14Z,16E)-OH(18)); PA(22:1(13Z)/20:5(5Z,8Z,11Z,14Z,16E)-OH(18R)); PA(22:1(13Z)/20:5(5Z,8Z,11Z,14Z,17Z)); PA(22:1(13Z)/20:5(6E,8Z,11Z,14Z,17Z)-OH(5)); PA(22:1(13Z)/20:5(7Z,9Z,11E,13E,17Z)-3OH(5,6,15)); PA(22:1(13Z)/22:0); PA(22:1(13Z)/22:1(13Z)); PA(22:1(13Z)/22:2(13Z,16Z)); PA(22:1(13Z)/22:4(7Z,10Z,13Z,16Z)); PA(22:1(13Z)/22:5(4Z,7Z,10Z,13Z,16Z)); PA(22:1(13Z)/22:5(4Z,7Z,10Z,13Z,19Z)-O(16,17)); PA(22:1(13Z)/22:5(7Z,10Z,13Z,16Z,19Z)); PA(22:1(13Z)/22:6(4Z,7Z,10Z,12E,16Z,19Z)-OH(14)); PA(22:1(13Z)/22:6(4Z,7Z,10Z,13E,15E,19Z)-OH(17)); PA(22:1(13Z)/22:6(4Z,7Z,10Z,13Z,16Z,19Z)); PA(22:1(13Z)/22:6(4Z,7Z,11E,13Z,15E,19Z)-2OH(10S,17)); PA(22:1(13Z)/22:6(4Z,8Z,10Z,13Z,16Z,19Z)-OH(7)); PA(22:1(13Z)/22:6(5Z,7Z,10Z,13Z,16Z,19Z)-OH(4)); PA(22:1(13Z)/22:6(5Z,8E,10Z,13Z,15E,19Z)-2OH(7S, 17S)); PA(22:1(13Z)/24:0); PA(22:1(13Z)/24:1(15Z)); PA(22:1(13Z)/5-iso PGF2VI); PA(22:1(13Z)/6 keto-PGF1alpha); PA(22:1(13Z)/LTE4); PA(22:1(13Z)/PGD1); PA(22:1(13Z)/PGD2); PA(22:1(13Z)/PGE1); PA(22:1(13Z)/PGE2); PA(22:1(13Z)/PGF1alpha); PA(22:1(13Z)/PGF2alpha); PA(22:1(13Z)/PGJ2); PA(22:1(13Z)/TXB2); PA(22:2(13Z,16Z)/14:0); PA(22:2(13Z,16Z)/14:1(9Z)); PA(22:2(13Z,16Z)/15:0); PA(22:2(13Z,16Z)/16:0); PA(22:2(13Z,16Z)/16:1(9Z)); PA(22:2(13Z,16Z)/18:0); PA(22:2(13Z,16Z)/18:1(11Z)); PA(22:2(13Z,16Z)/18:1(12Z)-2OH(9,10)); PA(22:2(13Z,16Z)/18:1(12Z)-O(9S,10R)); PA(22:2(13Z,16Z)/18:1(9Z)); PA(22:2(13Z,16Z)/18:1(9Z)-O(12,13)); PA(22:2(13Z,16Z)/18:2(10E,12Z)+=O(9)); PA(22:2(13Z,16Z)/18:2(9Z,11E)+=O(13)); PA(22:2(13Z,16Z)/18:2(9Z,12Z)); PA(22:2(13Z,16Z)/18:3(10,12,15)-OH(9)); PA(22:2(13Z,16Z)/18:3(6Z,9Z,12Z)); PA(22:2(13Z,16Z)/18:3(9,11,15)-OH(13)); PA(22:2(13Z,16Z)/18:3(9Z,12Z,15Z)); PA(22:2(13Z,16Z)/18:4(6Z,9Z,12Z,15Z)); PA(22:2(13Z,16Z)/20:0); PA(22:2(13Z,16Z)/20:1(11Z)); PA(22:2(13Z,16Z)/20:2(11Z,14Z)); PA(22:2(13Z,16Z)/20:3(5Z,11Z,14Z)-O(8,9)); PA(22:2(13Z,16Z)/20:3(5Z,8Z,11Z)); PA(22:2(13Z,16Z)/20:3(5Z,8Z,11Z)-O(14R,15S)); PA(22:2(13Z,16Z)/20:3(5Z,8Z,14Z)-O(11S,12R)); PA(22:2(13Z,16Z)/20:3(6,8,11)-OH(5)); PA(22:2(13Z,16Z)/20:3(8Z,11Z,14Z)); PA(22:2(13Z,16Z)/20:3(8Z,11Z,14Z)-2OH(5,6)); PA(22:2(13Z,16Z)/20:3(8Z,11Z,14Z)-O(5,6)); PA(22:2(13Z,16Z)/20:4(5E,8Z,12Z,14Z)-OH(11R)); PA(22:2(13Z,16Z)/20:4(5Z,7E,11Z,14Z)-OH(9)); PA(22:2(13Z,16Z)/20:4(5Z,8Z,10E,14Z)-OH(12S)); PA(22:2(13Z,16Z)/20:4(5Z,8Z,11Z,13E)+=O(15)); PA(22:2(13Z,16Z)/20:4(5Z,8Z,11Z,13E)-OH(15S)); PA(22:2(13Z,16Z)/20:4(5Z,8Z,11Z,14Z)); PA(22:2(13Z,16Z)/20:4(5Z,8Z,11Z,14Z)-OH(16R)); PA(22:2(13Z,16Z)/20:4(5Z,8Z,11Z,14Z)-OH(17)); PA(22:2(13Z,16Z)/20:4(5Z,8Z,11Z,14Z)-OH(18R)); PA(22:2(13Z,16Z)/20:4(5Z,8Z,11Z,14Z)-OH(19S)); PA(22:2(13Z,16Z)/20:4(5Z,8Z,11Z,14Z)-OH(20)); PA(22:2(13Z,16Z)/20:4(6E,8Z,11Z,13E)-2OH(5S,15S)); PA(22:2(13Z,16Z)/20:4(6E,8Z,11Z,14Z)+=O(5)); PA(22:2(13Z,16Z)/20:4(6E,8Z,11Z,14Z)-OH(5S)); PA(22:2(13Z,16Z)/20:4(6Z,8E,10E,14Z)-2OH(5S,12R)); PA(22:2(13Z,16Z)/20:4(7E,9E,11Z,13E)-3OH(5S,6R,15S)); PA(22:2(13Z,16Z)/20:4(8Z,11Z,14Z,17Z)); PA(22:2(13Z,16Z)/20:4(8Z,11Z,14Z,17Z)-2OH(5S,6R)); PA(22:2(13Z,16Z)/20:5(5Z,8Z,10E,14Z,17Z)-OH(12)); PA(22:2(13Z,16Z)/20:5(5Z,8Z,11Z,14Z,16E)-OH(18)); PA(22:2(13Z,16Z)/20:5(5Z,8Z,11Z,14Z,16E)-OH(18R))

Protein: Phospholipase D1 variant (UniProt Q59EA4, HMDBP09354) (part 17 of 21)